comModel (ruirnunes/MicrobialCommunity): Cysteine and methionine metabolism
Organism: an organism or community that the file does not name
21 reactions and 17 genes.
The model file names no subsystems; reactions are grouped by the subsystem or pathway that their identifiers have in BiGG, VMH, KEGG or MetaCyc, so a group may be only a fragment of its pathway.

1. Acetyl-CoA + L-Homoserine <=> CoA + O-Acetyl-L-homoserine
   C00263_L-Homoserine + C00024_Acetyl-CoA ⇌ C00010_CoA + C01077_O-Acetyl-L-homoserine  (cytoplasmic)
   Genes: Atc_2675_acaldus

2. O-Acetyl-L-homoserine + Thiosulfate + Thioredoxin + H+ <=> L-Homocysteine + Sulfite + Thioredoxin disulfide + Acetate
   C00320_Thiosulfate + C00342_Thioredoxin + C00080_H+ + C01077_O-Acetyl-L-homoserine ⇌ C00033_Acetate + C00155_L-Homocysteine + C00343_Thioredoxin disulfide + C00094_Sulfite  (cytoplasmic)
   Genes: Atc_m067_acaldus or Atc_2166_acaldus

3. O-Acetyl-L-homoserine + L-Cysteine <=> L-Cystathionine + Acetate
   C00097_L-Cysteine + C01077_O-Acetyl-L-homoserine ⇌ C02291_L-Cystathionine + C00033_Acetate  (cytoplasmic)
   Genes: Atc_m067_acaldus or Atc_2166_acaldus

4. O-Succinyl-L-homoserine + L-Cysteine <=> L-Cystathionine + Succinate
   C00097_L-Cysteine + C01118_O-Succinyl-L-homoserine ⇌ C02291_L-Cystathionine + C00042_Succinate  (cytoplasmic)
   Genes: Atc_2199_acaldus

5. O-Succinyl-L-homoserine + Hydrogen sulfide <=> L-Homocysteine + Succinate
   C01118_O-Succinyl-L-homoserine + C00283_Hydrogen sulfide ⇌ C00042_Succinate + C00155_L-Homocysteine  (cytoplasmic)
   Genes: Atc_2166_acaldus or Atc_m067_acaldus

6. 5-Methyltetrahydropteroyltri-L-glutamate + L-Homocysteine => Tetrahydropteroyltri-L-glutamate + L-Methionine
   C00155_L-Homocysteine + C00440_5-Methyltetrahydrofolate → C00073_L-Methionine + C00101_Tetrahydrofolate  (cytoplasmic)
   Genes: Atc_2679_acaldus

7. ATP + L-Methionine + H2O => Orthophosphate + Diphosphate + S-Adenosyl-L-methionine
   C00073_L-Methionine + C00002_ATP + C00001 → C00013_Diphosphate + C00019_S-Adenosyl-L-methionine + C00009_Orthophosphate  (cytoplasmic)
   Genes: Atc_1923_acaldus or Atc_0332_acaldus

8. L-Cystathionine + H2O => L-Homocysteine + Ammonia + Pyruvate
   C02291_L-Cystathionine + C00001 → C00014_Ammonia + C00155_L-Homocysteine + C00022_Pyruvate  (cytoplasmic)
   Genes: Atc_2633_acaldus

9. Acetyl-CoA + L-Serine => CoA + O-Acetyl-L-serine
   C00065_L-Serine + C00024_Acetyl-CoA → C00979_O-Acetyl-L-serine + C00010_CoA  (cytoplasmic)
   Genes: Atc_0825_acaldus

10. O-Acetyl-L-serine + Hydrogen sulfide => L-Cysteine + Acetate
   C00979_O-Acetyl-L-serine + C00283_Hydrogen sulfide → C00097_L-Cysteine + C00033_Acetate  (cytoplasmic)
   Genes: Atc_0249_acaldus

11. L-Cysteine + H2O => Hydrogen sulfide + Pyruvate + Ammonia
   C00097_L-Cysteine + C00001 → C00014_Ammonia + C00022_Pyruvate + C00283_Hydrogen sulfide  (cytoplasmic)
   Genes: Atc_2633_acaldus

12. S-Adenosyl-L-homocysteine + H2O => Adenosine + L-Homocysteine
   C00001 + C00021_S-Adenosyl-L-homocysteine → C00212_Adenosine + C00155_L-Homocysteine  (cytoplasmic)
   Genes: Atc_0334_acaldus

13. Succinyl-CoA + L-Homoserine => CoA + O-Succinyl-L-homoserine
   C00263_L-Homoserine + C00091_Succinyl-CoA → C00010_CoA + C01118_O-Succinyl-L-homoserine  (cytoplasmic)
   Genes: Atc_2675_acaldus

14. O-Succinyl-L-homoserine + H2O => 2-Oxobutanoate + Succinate + Ammonia
   C01118_O-Succinyl-L-homoserine + C00001 → C00109_2-Oxobutanoate + C00042_Succinate + C00014_Ammonia  (cytoplasmic)
   Genes: Atc_2166_acaldus or Atc_m067_acaldus

15. L-Serine + Acetyl-CoA => O-Acetyl-L-serine + CoA
   C00065_L-Serine + C00024_Acetyl-CoA → C00979_O-Acetyl-L-serine + C00010_CoA  (cytoplasmic)

16. O-Acetyl-L-serine + Hydrogen sulfide => L-Cysteine + Acetate
   C00979_O-Acetyl-L-serine + C00283_Hydrogen sulfide → C00097_L-Cysteine + C00033_Acetate  (cytoplasmic)
   Genes: Afer_1336_aferrooxidans or Afer_0269_aferrooxidans

17. L-Cysteine + H2O => Hydrogen sulfide + Pyruvate + Ammonia
   C00097_L-Cysteine + C00001 → C00014_Ammonia + C00022_Pyruvate + C00283_Hydrogen sulfide  (cytoplasmic)
   Genes: Afer_1495_aferrooxidans

18. O-Phospho-L-serine + Hydrogen sulfide => L-Cysteine + Orthophosphate
   C01005_O-Phospho-L-serine + C00283_Hydrogen sulfide → C00097_L-Cysteine + C00009_Orthophosphate  (cytoplasmic)
   Genes: Afer_0269_aferrooxidans or Afer_1336_aferrooxidans

19. S-Adenosyl-L-homocysteine + H2O => Adenosine + L-Homocysteine
   C00001 + C00021_S-Adenosyl-L-homocysteine → C00212_Adenosine + C00155_L-Homocysteine  (cytoplasmic)
   Genes: Afer_1765_aferrooxidans

20. 5-Methyltetrahydrofolate + L-Homocysteine => Tetrahydrofolate + L-Methionine
   C00155_L-Homocysteine + C00440_5-Methyltetrahydrofolate → C00073_L-Methionine + C00101_Tetrahydrofolate  (cytoplasmic)
   Genes: Afer_0723_aferrooxidans

21. ATP + L-Methionine + H2O => Orthophosphate + Diphosphate + S-Adenosyl-L-methionine
   C00073_L-Methionine + C00002_ATP + C00001 → C00013_Diphosphate + C00019_S-Adenosyl-L-methionine + C00009_Orthophosphate  (cytoplasmic)
   Genes: Afer_1692_aferrooxidans

Genes: Atc_1923_acaldus, Atc_0332_acaldus, Atc_0249_acaldus, Atc_2199_acaldus, Atc_2633_acaldus, Atc_2166_acaldus, Atc_m067_acaldus, Atc_2675_acaldus, Atc_0825_acaldus, Atc_2679_acaldus, Atc_0334_acaldus, Afer_1692_aferrooxidans, Afer_1336_aferrooxidans, Afer_0269_aferrooxidans, Afer_1495_aferrooxidans, Afer_0723_aferrooxidans, Afer_1765_aferrooxidans